One subsystem of SRR9220463.asm1 (Gibbons-Lab/2021_microbiome_course_data), a genome-scale metabolic model of an organism or community that the file does not name: 6 reactions and 4 genes.
The model file names no subsystems; reactions are grouped by the subsystem or pathway that their identifiers have in BiGG, VMH, KEGG or MetaCyc, so a group may be only a fragment of its pathway.

reaction | equation | compartment | EC | gene rule | PMID
MECDPDH4E | 2-C-methyl-D-erythritol 2,4-cyclodiphosphate + Reduced ferredoxin + H+ <-> Oxidized ferredoxin + 1-hydroxy-2-methyl-2-(E)-butenyl 4-diphosphate + H2O | cytosol | - | k141_1_67 | -
1-hydroxy-2-methyl-2-(E)-butenyl 4-diphosphate reductase (dmpp) | 1-hydroxy-2-methyl-2-(E)-butenyl 4-diphosphate + H+ + NADPH -> Dimethylallyl diphosphate + H2O + NADP+ | cytosol | 1.17.1.2 | k141_159_195 | -
1-hydroxy-2-methyl-2-(E)-butenyl 4-diphosphate reductase (ipdp) | 1-hydroxy-2-methyl-2-(E)-butenyl 4-diphosphate + H+ + NADPH -> H2O + Isopentenyl diphosphate + NADP+ | cytosol | 1.17.1.2 | k141_159_195 | -
Geranylgeranyltranstransferase | Geranylgeranyl diphosphate + Isopentenyl diphosphate -> All trans Pentaprenyl diphosphate + Diphosphate | cytosol | 2.5.1.81 | k141_148_170 or k141_32_91 | -
Trans pentaprenyltranstransferase | Isopentenyl diphosphate + All trans Pentaprenyl diphosphate -> All trans Hexaprenyl diphosphate + Diphosphate | cytosol | 2.5.1.- | k141_148_170 | -
2C-methyl-D-erythritol 2,4 cyclodiphosphate dehydratase | 2-C-methyl-D-erythritol 2,4-cyclodiphosphate + NADPH -> 1-hydroxy-2-methyl-2-(E)-butenyl 4-diphosphate + H2O + NADP+ | cytosol | - | k141_1_67 | -

Subsystem: Terpenoid backbone biosynthesis